Pathway: Butanoate metabolism - Klebsiella variicola At-22
KEGG pathway kva00650
Organism: Klebsiella variicola At-22 (Prokaryotes > Bacteria > Enterobacteria > Klebsiella)
Derived from the reference map by orthology, which does not show that the pathway is active here.
Class: Metabolism > Carbohydrate metabolism

GABA (gamma-Aminobutyrate) shunt (module M00027, partly present)
Step 1: L-Glutamate => 4-Aminobutanoate. Reaction R00261. No gene is listed for this step.
Step 2: 4-Aminobutanoate <=> Succinate semialdehyde. 4-Aminobutanoate + 2-Oxoglutarate <=> Succinate semialdehyde + L-Glutamate (R01648, EC 2.6.1.19). Catalysed by 4-aminobutyrate aminotransferase: Kvar_0276; 4-aminobutyrate aminotransferase / (S)-3-amino-2-methylpropionate transaminase / 5-aminovalerate transaminase: Kvar_4132.
Step 3: Succinate semialdehyde => Succinate. Succinate semialdehyde + NAD+ + H2O <=> Succinate + NADH + H+ (R00713, EC 1.2.1.16, 1.2.1.24). Catalysed by succinate-semialdehyde dehydrogenase / glutarate-semialdehyde dehydrogenase: Kvar_3367, Kvar_4131, Kvar_4484; succinate-semialdehyde dehydrogenase: Kvar_2699. Alternatively: Succinate semialdehyde + NADP+ + H2O <=> Succinate + NADPH + H+ (R00714, EC 1.2.1.16, 1.2.1.79). Catalysed by succinate-semialdehyde dehydrogenase / glutarate-semialdehyde dehydrogenase: Kvar_3367, Kvar_4131, Kvar_4484; succinate-semialdehyde dehydrogenase: Kvar_2699.

Further reactions
- Acetyl-CoA <=> Acetoacetyl-CoA. 2 Acetyl-CoA <=> CoA + Acetoacetyl-CoA (R00238, EC 2.3.1.9). Catalysed by acetyl-CoA C-acetyltransferase: Kvar_0802, Kvar_2219, Kvar_2870.
- Acetoacetate <=> (R)-3-Hydroxybutanoate. (R)-3-Hydroxybutanoate + NAD+ <=> Acetoacetate + NADH + H+ (R01361, EC 1.1.1.30). Catalysed by 3-hydroxybutyrate dehydrogenase: Kvar_2216.
- Acetoacetate <=> Acetoacetyl-CoA. Succinyl-CoA + Acetoacetate <=> Succinate + Acetoacetyl-CoA (R00410, EC 2.8.3.5). Catalysed by 3-oxoacid CoA-transferase subunit A: Kvar_2221; 3-oxoacid CoA-transferase subunit B: Kvar_2220.
- Succinate <=> Fumarate. Quinone + Succinate <=> Hydroquinone + Fumarate (R02164, EC 1.3.5.1). Catalysed by succinate dehydrogenase flavoprotein subunit: Kvar_3641; succinate dehydrogenase iron-sulfur subunit: Kvar_3640; succinate dehydrogenase cytochrome b subunit: Kvar_3643; succinate dehydrogenase membrane anchor subunit: Kvar_3642; succinate dehydrogenase flavoprotein subunit: Kvar_4698; succinate dehydrogenase iron-sulfur subunit: Kvar_4699; succinate dehydrogenase subunit C: Kvar_4700; succinate dehydrogenase subunit D: Kvar_4701.
- (R)-Malate <=> Pyruvate. (R)-Malate + NAD+ <=> Pyruvate + CO2 + NADH + H+ (R00215, EC 1.1.1.83). Catalysed by tartrate dehydrogenase/decarboxylase / D-malate dehydrogenase: Kvar_3059, Kvar_3364.
- Pyruvate => Acetyl-CoA. Acetyl-CoA + Formate <=> CoA + Pyruvate (R00212, EC 2.3.1.54). Catalysed by formate C-acetyltransferase: Kvar_1911, Kvar_3445.
- Pyruvate => (S)-2-Acetolactate. (S)-2-Acetolactate + CO2 <=> 2 Pyruvate (R00226, EC 2.2.1.6). Catalysed by acetolactate synthase I/II/III large subunit: Kvar_0030, Kvar_0981, Kvar_2213, Kvar_4300, Kvar_4961; acetolactate synthase I/III small subunit: Kvar_0031, Kvar_4299; acetolactate synthase II small subunit: Kvar_4960.
- (S)-2-Acetolactate => (R)-Acetoin. (S)-2-Acetolactate <=> (R)-Acetoin + CO2 (R02948, EC 4.1.1.5). Catalysed by acetolactate decarboxylase: Kvar_2214.
- (R)-Acetoin <=> (R,R)-Butane-2,3-diol. (R,R)-Butane-2,3-diol + NAD+ <=> (R)-Acetoin + NADH + H+ (R02946, EC 1.1.1.4). Catalysed by meso-butanediol dehydrogenase / (S,S)-butanediol dehydrogenase / diacetyl reductase: Kvar_2212, Kvar_3776.
- Diacetyl => (R)-Acetoin. (R)-Acetoin + NAD+ <=> Diacetyl + NADH + H+ (R02855, EC 1.1.1.303). Catalysed by meso-butanediol dehydrogenase / (S,S)-butanediol dehydrogenase / diacetyl reductase: Kvar_2212, Kvar_3776.
- Diacetyl => (S)-Acetoin. Diacetyl + NADH + H+ <=> (S)-Acetoin + NAD+ (R09078, EC 1.1.1.304). Catalysed by meso-butanediol dehydrogenase / (S,S)-butanediol dehydrogenase / diacetyl reductase: Kvar_2212, Kvar_3776.
- (S)-Acetoin <=> (S,S)-Butane-2,3-diol. (S,S)-Butane-2,3-diol + NAD+ <=> (S)-Acetoin + NADH + H+ (R03707, EC 1.1.1.76). Catalysed by meso-butanediol dehydrogenase / (S,S)-butanediol dehydrogenase / diacetyl reductase: Kvar_2212, Kvar_3776.
- Pyruvate => Acetyl-CoA. 2 Reduced ferredoxin + Acetyl-CoA + CO2 + 2 H+ <=> 2 Oxidized ferredoxin + Pyruvate + CoA (R01196, EC 1.2.7.1). Catalysed by pyruvate-ferredoxin/flavodoxin oxidoreductase: Kvar_1604, Kvar_2922.
- Butanal => Butanoyl-CoA. Butanal + CoA + NAD+ <=> Butanoyl-CoA + NADH + H+ (R01172, EC 1.2.1.10). Catalysed by acetaldehyde dehydrogenase (acetylating): Kvar_4517; acetaldehyde dehydrogenase / alcohol dehydrogenase: Kvar_1983; acetaldehyde dehydrogenase: Kvar_2157.
- Crotonoyl-CoA <=> (S)-3-Hydroxybutanoyl-CoA. (S)-3-Hydroxybutanoyl-CoA <=> Crotonoyl-CoA + H2O (R03026, EC 4.2.1.17). Catalysed by enoyl-CoA hydratase: Kvar_2893; 3-hydroxyacyl-CoA dehydrogenase / enoyl-CoA hydratase / 3-hydroxybutyryl-CoA epimerase: Kvar_1326; 3-hydroxyacyl-CoA dehydrogenase / enoyl-CoA hydratase / 3-hydroxybutyryl-CoA epimerase / enoyl-CoA isomerase: Kvar_4892.
- (S)-3-Hydroxybutanoyl-CoA <=> Acetoacetyl-CoA. (S)-3-Hydroxybutanoyl-CoA + NAD+ <=> Acetoacetyl-CoA + NADH + H+ (R01975, EC 1.1.1.35). Catalysed by 3-hydroxyacyl-CoA dehydrogenase / enoyl-CoA hydratase / 3-hydroxybutyryl-CoA epimerase: Kvar_1326; 3-hydroxyacyl-CoA dehydrogenase / enoyl-CoA hydratase / 3-hydroxybutyryl-CoA epimerase / enoyl-CoA isomerase: Kvar_4892.
- (S)-3-Hydroxybutanoyl-CoA <=> Acetoacetyl-CoA. (S)-3-Hydroxybutanoyl-CoA + NADP+ <=> Acetoacetyl-CoA + NADPH + H+ (R01976, EC 1.1.1.157). Catalysed by 3-hydroxybutyryl-CoA dehydrogenase: Kvar_2218, Kvar_2891.
- (S)-3-Hydroxybutanoyl-CoA <=> (R)-3-Hydroxybutanoyl-CoA (R03276, EC 5.1.2.3). Catalysed by 3-hydroxyacyl-CoA dehydrogenase / enoyl-CoA hydratase / 3-hydroxybutyryl-CoA epimerase: Kvar_1326; 3-hydroxyacyl-CoA dehydrogenase / enoyl-CoA hydratase / 3-hydroxybutyryl-CoA epimerase / enoyl-CoA isomerase: Kvar_4892.
- Glutaconyl-1-CoA => Crotonoyl-CoA. Glutaconyl-1-CoA <=> Crotonoyl-CoA + CO2 (R03028, EC 1.3.8.6, 7.2.4.5). Catalysed by carboxybiotin decarboxylase: Kvar_0463, Kvar_4359.
- meso-2,3-Butanediol <=> (R)-Acetoin. meso-2,3-Butanediol + NAD+ <=> (R)-Acetoin + NADH + H+ (R10505, EC 1.1.1.-). Catalysed by meso-butanediol dehydrogenase / (S,S)-butanediol dehydrogenase / diacetyl reductase: Kvar_2212, Kvar_3776.
